One subsystem of Lactobacillus plantarum CMPG5300 (Tjmoutinho/Lactobacillus), a genome-scale metabolic model of Lactiplantibacillus plantarum CMPG5300: 11 reactions and 9 genes.
The model file names no subsystems; reactions are grouped by the subsystem or pathway that their identifiers have in BiGG, VMH, KEGG or MetaCyc, so a group may be only a fragment of its pathway.

1. 2-amino-4-hydroxy-6-(D-erythro-1,2,3-trihydroxypropyl)-7,8-dihydropteridine glycolaldehyde-lyase, EC 4.1.2.25
   Dihydroneopterin <=> Glycolaldehyde + 6-hydroxymethyl dihydropterin  (cytosol)
   Genes: 1304889_._3_._peg_._2849

2. ATP:2-amino-4-hydroxy-6-hydroxymethyl-7,8-dihydropteridine 6'-pyrophosphotransferase, EC 2.7.6.3
   ATP + 6-hydroxymethyl dihydropterin <=> AMP + H+ + 2-Amino-4-hydroxy-6-hydroxymethyl-7-8-dihydropteridinediphosphate  (cytosol)
   Genes: 1304889_._3_._peg_._2848

3. 2-amino-4-hydroxy-6-hydroxymethyl-7,8-dihydropteridine-diphosphate:4-aminobenzoate 2-amino-4-hydroxydihydropteridine-6-methenyltransferase, EC 2.5.1.15
   ABEE + 2-Amino-4-hydroxy-6-hydroxymethyl-7-8-dihydropteridinediphosphate => PPi + H+ + Dihydropteroate  (cytosol)
   Genes: 1304889_._3_._peg_._2844 or 1304889_._3_._peg_._1769

4. 2-amino-4-hydroxy-6-hydroxymethyl-7,8-dihydropteridine:4-aminobenzoate 2-amino-4-hydroxydihydropteridine-6-methenyltransferase, EC 2.5.1.15
   ABEE + 6-hydroxymethyl dihydropterin <=> H2O + Dihydropteroate  (cytosol)
   Genes: 1304889_._3_._peg_._2844 or 1304889_._3_._peg_._1769

5. 7,8-dihydropteroate:L-glutamate ligase (ADP-forming), EC 6.3.2.12, 6.3.2.17
   ATP + L-Glutamate + Dihydropteroate => ADP + Phosphate + H+ + Dihydrofolate  (cytosol)
   Genes: (1304889_._3_._peg_._2023 or 1304889_._3_._peg_._2846) and (1304889_._3_._peg_._2023 or 1304889_._3_._peg_._2846)

6. chorismate:L-glutamine aminotransferase, EC 2.6.1.85
   L-Glutamine + Chorismate <=> L-Glutamate + ADC  (cytosol)
   Genes: 1304889_._3_._peg_._1447

7. Tetrahydrofolate:L-glutamate gamma-ligase (ADP-forming), EC 6.3.2.17
   ATP + L-Glutamate + Tetrahydrofolate => ADP + Phosphate + H+ + THF-L-glutamate  (cytosol)
   Genes: (1304889_._3_._peg_._2023 or 1304889_._3_._peg_._2846) and (1304889_._3_._peg_._2023 or 1304889_._3_._peg_._2846)

8. GTP 8,9-hydrolase, EC 3.5.4.16
   H2O + GTP => Formamidopyrimidine nucleoside triphosphate  (cytosol)
   Genes: 1304889_._3_._peg_._2847 or 1304889_._3_._peg_._2873

9. formamidopyrimidine nucleoside triphosphate amidohydrolase, EC 3.5.4.16
   H2O + Formamidopyrimidine nucleoside triphosphate <=> Formate + H+ + 2,5-Diaminopyrimidine nucleoside triphosphate  (cytosol)
   Genes: 1304889_._3_._peg_._2847 or 1304889_._3_._peg_._2873

10. 2,5-Diaminopyrimidine nucleoside triphosphate mutase, EC 3.5.4.16
   2,5-Diaminopyrimidine nucleoside triphosphate <=> 2,5-Diamino-6-(5'-triphosphoryl-3',4'-trihydroxy-2'-oxopentyl)- amino-4-oxopyrimidine  (cytosol)
   Genes: 1304889_._3_._peg_._2847 or 1304889_._3_._peg_._2873

11. 2-Amino-4-hydroxy-6-(erythro-1,2,3-trihydroxypropyl) dihydropteridine triphosphate hydrolase, EC 3.5.4.16
   2,5-Diamino-6-(5'-triphosphoryl-3',4'-trihydroxy-2'-oxopentyl)- amino-4-oxopyrimidine => H2O + 7,8-Dihydroneopterin 3'-triphosphate  (cytosol)
   Genes: 1304889_._3_._peg_._2847 or 1304889_._3_._peg_._2873

Subsystem: Folate biosynthesis